Purine metabolism in an organism or community that the file does not name
Subsystem of GCF_964063395.1_Pediococcus_parvulus_F2-sp2-RGJ_protein_gapfilled_noO2_appliedMedium (Shinzen31/models_gapfilled), a genome-scale metabolic model of an organism or community that the file does not name. It holds 46 reactions and 39 genes.
The model file names no subsystems; reactions are grouped by the subsystem or pathway that their identifiers have in BiGG, VMH, KEGG or MetaCyc, so a group may be only a fragment of its pathway.

1. 2'-Deoxyadenosine 5'-diphosphate:oxidized-thioredoxin 2'-oxidoreductase (rxn05231_c0), EC 1.17.4.1
   ADP + trdrd -> dADP + H2O + trdox  (cytosol)
   Genes: (WP_010623241.1 or WP_020923860.1 or WP_229923045.1) and (WP_072533468.1 or WP_367369751.1) and (WP_367369553.1 or WP_029508458.1)

2. dATP:pyruvate 2-O-phosphotransferase (rxn00840_c0), EC 2.7.1.40
   dATP + Pyruvate <-> Phosphoenolpyruvate + H+ + dADP  (cytosol)
   Genes: WP_367369494.1

3. dGTP:pyruvate 2-O-phosphotransferase (rxn01354_c0), EC 2.7.1.40
   dGTP + Pyruvate <-> Phosphoenolpyruvate + H+ + dGDP  (cytosol)
   Genes: WP_367369494.1

4. ATP:(d)GMP phosphotransferase (rxn01509_c0), EC 2.7.4.12, 2.7.4.8
   dGMP + ATP + H+ <-> dGDP + ADP  (cytosol)
   Genes: WP_057783504.1

5. ATP:dAMP phosphotransferase (rxn01127_c0), EC 2.7.4.11, 2.7.4.3
   ATP + H+ + dAMP <-> ADP + dADP  (cytosol)
   Genes: WP_260267700.1

6. GTP:pyruvate 2-O-phosphotransferase (rxn00304_c0), EC 2.7.1.40
   Pyruvate + GTP -> GDP + Phosphoenolpyruvate + H+  (cytosol)
   Genes: WP_367369494.1

7. 2'-Deoxyinosine-5'-triphosphate pyrophosphohydrolase (rxn02518_c0), EC 3.6.1.-, 3.6.1.19
   dITP + H2O -> dIMP + PPi + 2 H+  (cytosol)
   Genes: WP_260266824.1

8. ATP:AMP phosphotransferase (rxn00097_c0), EC 2.7.4.3
   ATP + AMP + H+ <-> 2 ADP  (cytosol)
   Genes: WP_260267700.1

9. GTP phosphohydrolase (vesicle-releasing) (rxn00241_c0), EC 3.6.1.15, 3.6.1.5, 3.6.5.1
   H2O + GTP -> Phosphate + GDP + H+  (cytosol)
   Genes: WP_057783521.1 or WP_367369795.1

10. XTP pyrophosphohydrolase (rxn01962_c0), EC 3.6.1.-, 3.6.1.19, 3.6.1.66
   XTP + H2O -> PPi + 2 H+ + XMP  (cytosol)
   Genes: WP_260266824.1

11. IMP:NAD+ oxidoreductase (rxn00834_c0), EC 1.1.1.205
   H2O + NAD + IMP <-> XMP + NADH + H+  (cytosol)
   Genes: WP_260274898.1

12. Xanthosine 5'-phosphate phosphohydrolase (rxn01961_c0), EC 3.1.3.5
   H2O + XMP -> Xanthosine + Phosphate  (cytosol)
   Genes: WP_057784555.1

13. Xanthosine ribohydrolase (rxn01545_c0), EC 3.2.2.1, 3.2.2.8
   H2O + Xanthosine <-> D-Ribose + XAN  (cytosol)
   Genes: WP_260266702.1 or WP_367365141.1

14. Guanosine ribohydrolase (rxn01226_c0), EC 3.2.2.1, 3.2.2.8
   H2O + Guanosine <-> Guanine + D-Ribose  (cytosol)
   Genes: WP_260266702.1 or WP_367365141.1

15. Adenosine ribohydrolase (rxn00927_c0), EC 3.2.2.1, 3.2.2.7, 3.2.2.8
   H2O + Adenosine <-> D-Ribose + Adenine  (cytosol)
   Genes: WP_367365141.1

16. Inosine ribohydrolase (rxn01299_c0), EC 3.2.2.1, 3.2.2.2, 3.2.2.8
   H2O + Inosine <-> D-Ribose + HYXN  (cytosol)
   Genes: WP_260266702.1 or WP_367365141.1

17. IMP:diphosphate phospho-D-ribosyltransferase (rxn00836_c0), EC 2.4.2.8
   HYXN + PRPP -> PPi + H+ + IMP  (cytosol)
   Genes: WP_057783549.1

18. Inosine 5'-monophosphate phosphohydrolase (rxn00831_c0), EC 3.1.3.5, 3.1.3.99
   IMP + H2O -> Inosine + Phosphate  (cytosol)
   Genes: WP_057784555.1

19. IMP:L-aspartate ligase (GDP-forming) (rxn00838_c0), EC 6.3.4.4
   GTP + L-Aspartate + IMP -> GDP + Adenylosuccinate + Phosphate + 2 H+  (cytosol)
   Genes: WP_367369746.1

20. N6-(1,2-dicarboxyethyl)AMP AMP-lyase (fumarate-forming) (rxn00800_c0), EC 4.3.2.2
   Adenylosuccinate <-> Fumarate + AMP  (cytosol)
   Genes: WP_057782897.1 or WP_057782897.1

21. 1-(5'-Phosphoribosyl)-5-amino-4-(N-succinocarboxamide)-imidazole AMP-lyase (rxn03136_c0), EC 4.3.2.2
   SAICAR <-> H+ + Fumarate + AICAR  (cytosol)
   Genes: WP_057782897.1

22. 1-(5'-Phosphoribosyl)-5-amino-4-imidazolecarboxamide:pyrophosphate phosphoribosyltransferase (rxn03039_c0), EC 2.4.2.7
   AICAR + PPi + H+ <-> 5-Amino-4-imidazolecarboxyamide + PRPP  (cytosol)
   Genes: WP_068805549.1

23. AMP:diphosphate phospho-D-ribosyltransferase (rxn00139_c0), EC 2.4.2.7, 2.4.2.8
   Adenine + PRPP -> PPi + AMP + H+  (cytosol)
   Genes: WP_068805549.1

24. XMP:pyrophosphate phosphoribosyltransferase (rxn01544_c0), EC 2.4.2.22, 2.4.2.8
   XAN + PRPP -> PPi + H+ + XMP  (cytosol)
   Genes: WP_260274916.1

25. Xanthosine-5'-phosphate:L-glutamine amido-ligase (AMP-forming) (rxn00917_c0), EC 6.3.5.2
   H2O + ATP + L-Glutamine + XMP -> PPi + AMP + L-Glutamate + 3 H+ + GMP  (cytosol)
   Genes: WP_057784230.1 or WP_057784230.1

26. Guanosine 5'-monophosphate phosphohydrolase (rxn00913_c0), EC 3.1.3.5
   GMP + H2O -> Phosphate + Guanosine  (cytosol)
   Genes: WP_057784555.1

27. ATP:GMP phosphotransferase (rxn00239_c0), EC 2.7.4.8
   ATP + H+ + GMP <-> ADP + GDP  (cytosol)
   Genes: WP_057783504.1 or WP_057783232.1

28. inosine-5'-phosphate:NADP+ oxidoreductase (aminating) (rxn00837_c0), EC 1.6.6.8, 1.7.1.7
   NADPH + 2 H+ + GMP -> NADP + NH3 + IMP  (cytosol)
   Genes: WP_367369745.1

29. GMP:diphosphate 5-phospho-alpha-D-ribosyltransferase (rxn00915_c0), EC 2.4.2.22, 2.4.2.7, 2.4.2.8
   PRPP + Guanine -> PPi + H+ + GMP  (cytosol)
   Genes: WP_057783549.1

30. Inosine 5'-triphosphate pyrophosphohydrolase (rxn00514_c0), EC 3.6.1.-, 3.6.1.19, 3.6.1.8
   H2O + ITP -> PPi + 2 H+ + IMP  (cytosol)
   Genes: WP_260266824.1

31. 2',3'-Cyclic GMP 3'-nucleotidohydrolase (rxn03483_c0), EC 3.1.4.16
   2',3'-Cyclic GMP + H2O -> Gp + H+  (cytosol)
   Genes: WP_367369719.1 or WP_367369802.1

32. guanosine-3',5'-bis(diphosphate) 3'-diphosphohydrolase (rxn00242_c0), EC 3.1.7.2
   Guanosine 3',5'-bis(diphosphate) + H2O -> PPi + GDP  (cytosol)
   Genes: WP_367364885.1

33. GTP:RNA guanylyltransferase (DNA-directed) (rxn05846_c0), EC 2.7.7.48, 2.7.7.6
   PPi -> GTP  (cytosol)

34. 2'-Deoxyguanosine 5'-diphosphate:oxidized-thioredoxin 2'-oxidoreductase (rxn05233_c0), EC 1.17.4.1
   GDP + trdrd -> H2O + dGDP + trdox  (cytosol)
   Genes: ((WP_010623241.1 or WP_020923860.1 or WP_229923045.1) and (WP_072533468.1 or WP_367369751.1) and (WP_367369553.1 or WP_029508458.1)) or WP_057783702.1 or WP_057783194.1

35. ADPribose ribophosphohydrolase (rxn00775_c0), EC 3.6.1.-, 3.6.1.13, 3.6.1.21
   ADPribose + H2O -> AMP + 2 H+ + ribose-5-phosphate  (cytosol)
   Genes: WP_057783914.1 or WP_260267819.1

36. rxn04457 (rxn04457_c0)
   5-Hydroxy-2-oxo-4-ureido-2,5-dihydro-1H-imidazole-5-carboxylate -> CO2 + (R)-Allantoin  (cytosol)

37. 2'-Deoxyadenosine 5'-triphosphate:oxydized-thioredoxin 2'-oxidoreductase (rxn05232_c0), EC 1.17.4.2
   ATP + trdrd -> H2O + dATP + trdox  (cytosol)
   Genes: WP_068807797.1

38. ATP:GTP 3'-diphosphotransferase (rxn00303_c0), EC 2.7.6.5
   ATP + GTP -> Guanosine 5'-triphosphate,3'-diphosphate + AMP + 2 H+  (cytosol)
   Genes: WP_367364885.1 or WP_260268031.1 or WP_057784618.1

39. 2',3'-Cyclic AMP 3'-nucleotidohydrolase (rxn02521_c0), EC 3.1.4.16
   2',3'-Cyclic AMP + H2O -> 3'-AMP + H+  (cytosol)
   Genes: WP_367369719.1 or WP_367369802.1

40. Adenosine aminohydrolase (rxn01137_c0), EC 3.5.4.4
   H2O + H+ + Adenosine -> NH3 + Inosine  (cytosol)
   Genes: WP_068807935.1

41. 2'-Deoxyguanosine 5'-triphosphate:oxydized-thioredoxin 2'-oxidoreductase (rxn05234_c0), EC 1.17.4.2
   GTP + trdrd -> H2O + dGTP + trdox  (cytosol)
   Genes: WP_068807797.1

42. ATP:deoxyadenosine 5'-phosphotransferase (rxn01508_c0), EC 2.7.1.76
   Deoxyadenosine + ATP -> dAMP + ADP + H+  (cytosol)
   Genes: (WP_260267171.1 or WP_068805188.1) and (WP_260267171.1 or WP_068805188.1)

43. 2'-Deoxyadenosine 5'-monophosphate phosphohydrolase (rxn01507_c0), EC 3.1.3.5
   H2O + dAMP -> Phosphate + Deoxyadenosine  (cytosol)
   Genes: WP_057784555.1

44. Deoxyadenosine aminohydrolase (rxn01858_c0), EC 3.5.4.4
   H2O + H+ + Deoxyadenosine -> Deoxyinosine + NH3  (cytosol)
   Genes: WP_068807935.1

45. ATP:deoxyguanosine 5'-phosphotransferase (rxn01444_c0), EC 2.7.1.113
   Deoxyguanosine + ATP -> ADP + H+ + dGMP  (cytosol)
   Genes: (WP_260267171.1 or WP_068805188.1) and (WP_260267171.1 or WP_068805188.1)

46. 2'-Deoxyguanosine 5'-monophosphate phosphohydrolase (rxn01445_c0), EC 3.1.3.5
   H2O + dGMP -> Phosphate + Deoxyguanosine  (cytosol)
   Genes: WP_057784350.1 or WP_057784555.1